Reactions with no subsystem in an organism or community that the file does not name (part 68 of 102)
Subsystem of gapseq_com (YunliEricHsieh/IMIC), a genome-scale metabolic model of an organism or community that the file does not name. It holds 28846 reactions and 7829 genes.

- MNXM1 + MNXM25 + MNXM319 -> MNXM738068 + MNXM820 in the cytosol_10. MNXR104380_c10_r, encoded by HLX51_02035 or HLX51_02945.
- MNXM3 + MNXM738068 + MNXM735771 -> 2 MNXM1 + MNXM11 + MNXM728294 + MNXM730898 in the cytosol_10. MNXR103120_c10, encoded by HLX51_04005.
- MNXM1 + MNXM738702 + MNXM310 -> MNXM5 + MNXM909 in the cytosol_10. MNXR101007_c10_r, no gene assigned.
- MNXM1 + MNXM738702 + MNXM936 -> MNXM5 + MNXM34979 in the cytosol_10. MNXR173599_c10_r, no gene assigned.
- MNXM738068 + MNXM820 -> MNXM1 + MNXM25 + MNXM319 in the cytosol_10. MNXR104380_c10, encoded by HLX51_00245.
- H2O + MNXM319 -> MNXM729302 + MNXM23 + MNXM123 in the cytosol_10. MNXR96469_c10, encoded by HLX51_04015.
- MNXM123 -> MNXM1 + MNXM124865 + MNXM1454 in the cytosol_10. MNXR112153_c10, encoded by HLX51_02945.
- H2O + MNXM1454 -> MNXM729302 + MNXM159 in the cytosol_10. MNXR112157_c10, encoded by HLX51_02945.
- MNXM652 + MNXM1454 -> MNXM738804 in the cytosol_10. MNXR112155_c10_r, no gene assigned.
- MNXM3 + MNXM738804 + MNXM90882 -> MNXM1 + MNXM11 + MNXM728294 + MNXM741324 in the cytosol_10. MNXR145600_c10, encoded by HLX51_04610.
- MNXM738804 -> MNXM652 + MNXM1454 in the cytosol_10. MNXR112155_c10, encoded by HLX51_08955.
- MNXM652 + MNXM739517 -> MNXM1 + MNXM738804 + MNXM26 in the cytosol_10. MNXR152926_c10, encoded by HLX51_04525.
- MNXM26 + MNXM738113 -> MNXM1 + MNXM1104266 + MNXM5523 in the cytosol_10. MNXR111417_c10_r, encoded by HLX51_01050.
- MNXM1104266 + MNXM1104405 -> MNXM727276 + MNXM91783 in the cytosol_10. MNXR111520_c10, encoded by HLX51_05330 or HLX51_14300.
- MNXM727276 + MNXM1104572 -> MNXM1 + MNXM1104266 + MNXM1106160 in the cytosol_10. MNXR190507_c10, encoded by HLX51_14395.
- MNXM1104266 + MNXM1106061 -> MNXM727276 + MNXM739237 in the cytosol_10. MNXR111536_c10, encoded by HLX51_03840 or HLX51_04310 or HLX51_04835.
- MNXM3 + MNXM727276 + MNXM750 -> MNXM1 + MNXM11 + MNXM728294 + MNXM1093479 in the cytosol_10. MNXR191037_c10, encoded by HLX51_03970 or HLX51_04390 or HLX51_05120 or HLX51_07650 or HLX51_08970 or HLX51_09130 or HLX51_10095 or HLX51_13265 or HLX51_13760.
- MNXM3 + MNXM727276 + MNXM65318 -> MNXM11 + MNXM728294 + MNXM90369 in the cytosol_10. MNXR136032_c10, encoded by HLX51_03970 or HLX51_04390 or HLX51_05120 or HLX51_07650 or HLX51_08970 or HLX51_09130 or HLX51_10095 or HLX51_13265 or HLX51_13760.
- MNXM3 + MNXM727276 + MNXM236 -> MNXM1 + MNXM11 + MNXM728294 + MNXM1104352 in the cytosol_10. MNXR190231_c10, encoded by HLX51_03970 or HLX51_04390 or HLX51_05120 or HLX51_07650 or HLX51_08970 or HLX51_09130 or HLX51_10095 or HLX51_13265 or HLX51_13760.
- H2O + MNXM1104352 -> MNXM1 + MNXM727276 + MNXM236 in the cytosol_10. MNXR190988_c10, encoded by HLX51_13975.
- MNXM3 + MNXM727276 + MNXM402 -> MNXM1 + MNXM11 + MNXM728294 + MNXM1104435 in the cytosol_10. MNXR191000_c10, encoded by HLX51_02285 or HLX51_03970 or HLX51_04020 or HLX51_04390 or HLX51_05120 or HLX51_05640 or HLX51_05850 or HLX51_07650 or HLX51_08970 or HLX51_09130 or HLX51_10095 or HLX51_13265 or HLX51_13760 or HLX51_13905.
- H2O + MNXM1104435 -> MNXM1 + MNXM727276 + MNXM402 in the cytosol_10. MNXR190982_c10, encoded by HLX51_12830.
- MNXM727276 + MNXM8 + MNXM1137655 -> MNXM1 + MNXM10 + MNXM1104266 + MNXM75 in the cytosol_10. MNXR150554_c10, encoded by HLX51_04415 or HLX51_10635.
- MNXM1104266 + MNXM1653 -> MNXM26 + MNXM1103616 in the cytosol_10. MNXR188245_c10, encoded by HLX51_03190 or HLX51_09645.
- MNXM26 + MNXM733979 -> MNXM2078 in the cytosol_10. MNXR111669_c10_r, encoded by HLX51_10715.
- MNXM2078 -> MNXM26 + MNXM733979 in the cytosol_10. MNXR111669_c10, encoded by HLX51_06135 or HLX51_08935 or HLX51_12740.
- MNXM26 + MNXM3159 -> MNXM1 + MNXM1104266 + MNXM733230 in the cytosol_10. MNXR116529_c10_r, no gene assigned.
- MNXM1104266 + MNXM458 -> MNXM26 + MNXM1104300 in the cytosol_10. MNXR147175_c10_r, encoded by HLX51_03810.
- MNXM26 + MNXM3159 -> MNXM1 + MNXM1104266 + MNXM733231 in the cytosol_10. MNXR173359_c10_r, no gene assigned.
- MNXM1104266 + MNXM729595 -> MNXM26 + MNXM1103802 in the cytosol_10. MNXR190492_c10_r, encoded by HLX51_05045.
- MNXM26 + MNXM732471 -> H2O + MNXM3314 in the cytosol_10. MNXR112547_c10_r, no gene assigned.
- H2O + MNXM3314 -> MNXM26 + MNXM732471 in the cytosol_10. MNXR112547_c10, encoded by HLX51_00245.
- MNXM1104266 + MNXM738155 -> MNXM727276 + MNXM733979 in the cytosol_10. MNXR111670_c10_r, encoded by HLX51_03190 or HLX51_09645.
- MNXM3 + MNXM727276 + MNXM8601 -> MNXM1 + MNXM11 + MNXM728294 + MNXM18743 in the cytosol_10. MNXR136150_c10, encoded by HLX51_03840 or HLX51_04835.
- MNXM3 + MNXM727276 + MNXM8600 -> MNXM1 + MNXM11 + MNXM728294 + MNXM16086 in the cytosol_10. MNXR136151_c10, encoded by HLX51_04190 or HLX51_14810.
- MNXM3 + MNXM727276 + MNXM8602 -> MNXM1 + MNXM11 + MNXM728294 + MNXM18744 in the cytosol_10. MNXR136152_c10, encoded by HLX51_02775 or HLX51_06175 or HLX51_07415.
- MNXM3 + MNXM727276 + MNXM3990 -> MNXM11 + MNXM728294 + MNXM8749 in the cytosol_10. MNXR136347_c10, encoded by HLX51_04955.
- MNXM3 + MNXM727276 + MNXM4586 -> MNXM11 + MNXM728294 + MNXM8304 in the cytosol_10. MNXR136348_c10, encoded by HLX51_04005.
- MNXM3 + MNXM727276 + MNXM3272 -> MNXM11 + MNXM728294 + MNXM8751 in the cytosol_10. MNXR136349_c10, encoded by HLX51_05780 or HLX51_10355.
- MNXM3 + MNXM727276 + MNXM3273 -> MNXM11 + MNXM728294 + MNXM8753 in the cytosol_10. MNXR136350_c10, encoded by HLX51_01045 or HLX51_03990.
- MNXM3 + MNXM727276 + MNXM734130 -> MNXM11 + MNXM728294 + MNXM8755 in the cytosol_10. MNXR136352_c10, encoded by HLX51_02945.
- MNXM3 + MNXM727276 + MNXM1107708 -> MNXM1 + MNXM11 + MNXM728294 + 2 MNXM1105956 in the cytosol_10. MNXR151340_c10, encoded by HLX51_03045.
- H2O + 2 MNXM1105956 -> MNXM1 + MNXM727276 + MNXM1107708 in the cytosol_10. MNXR180668_c10, encoded by HLX51_03970 or HLX51_04390 or HLX51_05120 or HLX51_07650 or HLX51_08970 or HLX51_09130 or HLX51_10095 or HLX51_13265 or HLX51_13760.
- MNXM727276 + MNXM8 + MNXM1105058 -> MNXM10 + MNXM13 + MNXM1106156 in the cytosol_10. MNXR101667_c10, no gene assigned.
- MNXM727276 + MNXM9096 -> MNXM1277 + MNXM1105985 in the cytosol_10. MNXR190920_c10_r, encoded by HLX51_03970 or HLX51_04390 or HLX51_05120 or HLX51_07650 or HLX51_08970 or HLX51_10095 or HLX51_13265 or HLX51_13760.
- MNXM1277 + MNXM1105985 -> MNXM727276 + MNXM738205 in the cytosol_10. MNXR135216_c10, encoded by HLX51_04415 or HLX51_10635.
- MNXM727276 + MNXM730792 -> MNXM1104535 + MNXM1277 in the cytosol_10. MNXR190204_c10_r, encoded by HLX51_03115.
- MNXM1104535 + MNXM1277 -> MNXM727276 + MNXM730790 in the cytosol_10. MNXR153366_c10, encoded by HLX51_02785 or HLX51_13210.
- MNXM727276 + MNXM1104695 -> MNXM1104266 + MNXM1092836 in the cytosol_10. MNXR190103_c10_r, encoded by HLX51_10745.
- MNXM735438 + MNXM1092836 -> MNXM732620 + MNXM1104631 in the cytosol_10. MNXR151473_c10, encoded by HLX51_10535.
- H2O + MNXM1104631 -> MNXM1104681 in the cytosol_10. MNXR153436_c10_r, encoded by HLX51_03580.
- MNXM1104681 -> H2O + MNXM1104631 in the cytosol_10. MNXR153436_c10, encoded by HLX51_04075 or HLX51_06890 or HLX51_07395.
- MNXM727276 + MNXM731117 -> MNXM1104266 + MNXM738499 in the cytosol_10. MNXR111474_c10_r, encoded by HLX51_04005.
- MNXM727276 + MNXM731112 -> MNXM1104266 + MNXM738494 in the cytosol_10. MNXR111478_c10_r, encoded by HLX51_11935 and HLX51_11940.
- MNXM727276 + MNXM731107 -> MNXM1104266 + MNXM731086 in the cytosol_10. MNXR111482_c10_r, encoded by HLX51_03485.
- MNXM727276 + MNXM91783 -> MNXM1104266 + MNXM1104405 in the cytosol_10. MNXR111520_c10_r, encoded by HLX51_10715.
- H2O + MNXM1104405 -> 2 MNXM1 + MNXM727276 + MNXM7161 in the cytosol_10. MNXR111752_c10, encoded by HLX51_02285 or HLX51_03970 or HLX51_04390 or HLX51_05120 or HLX51_05640 or HLX51_07650 or HLX51_08970 or HLX51_10095 or HLX51_13265 or HLX51_13760 or HLX51_13905.
- MNXM727276 + MNXM739237 -> MNXM1104266 + MNXM1106061 in the cytosol_10. MNXR111536_c10_r, encoded by HLX51_10715.
- MNXM727276 + MNXM1104147 -> MNXM1106156 + MNXM1103837 in the cytosol_10. MNXR188833_c10_r, encoded by HLX51_08955.
- MNXM256 + MNXM730790 -> MNXM1024 + MNXM739428 in the cytosol_10. MNXR144603_c10_r, encoded by HLX51_09275.
- MNXM1277 + MNXM1104451 -> MNXM1 + MNXM727276 + MNXM740469 in the cytosol_10. MNXR145034_c10, encoded by HLX51_03970 or HLX51_04390 or HLX51_05120 or HLX51_07650 or HLX51_08970 or HLX51_10095 or HLX51_13265 or HLX51_13760.
- MNXM1104531 + MNXM1277 -> MNXM727276 + MNXM740145 in the cytosol_10. MNXR153363_c10, encoded by HLX51_02285 or HLX51_03970 or HLX51_04020 or HLX51_04390 or HLX51_05120 or HLX51_05640 or HLX51_05850 or HLX51_07650 or HLX51_08970 or HLX51_09130 or HLX51_10095 or HLX51_13265 or HLX51_13760 or HLX51_13905.
- MNXM256 + MNXM740145 -> MNXM1024 + MNXM739354 in the cytosol_10. MNXR142260_c10_r, encoded by HLX51_13735.
- MNXM256 + MNXM738205 -> MNXM1024 + MNXM739352 in the cytosol_10. MNXR142264_c10_r, encoded by HLX51_04190 or HLX51_14810.
- MNXM29 + MNXM75 -> MNXM2125 in the cytosol_10. MNXR104834_c10_r, encoded by HLX51_08695.
- MNXM2125 -> MNXM29 + MNXM75 in the cytosol_10. MNXR104834_c10, encoded by HLX51_12915.
- MNXM735438 + MNXM1104435 -> MNXM732620 + MNXM1104661 in the cytosol_10. MNXR152834_c10, encoded by HLX51_04480.
- MNXM1106160 + MNXM1105737 -> MNXM727276 + MNXM730425 in the cytosol_10. MNXR190744_c10, no gene assigned.
- MNXM735438 + MNXM1106160 -> MNXM732620 + MNXM1104633 in the cytosol_10. MNXR152839_c10, encoded by HLX51_04415 or HLX51_10635.
- H2O + MNXM1104633 -> MNXM1106166 in the cytosol_10. MNXR192055_c10_r, encoded by HLX51_06890.
- MNXM1106166 -> H2O + MNXM1104633 in the cytosol_10. MNXR192055_c10, encoded by HLX51_02285 or HLX51_03970 or HLX51_04020 or HLX51_04390 or HLX51_05120 or HLX51_05640 or HLX51_05850 or HLX51_07650 or HLX51_08970 or HLX51_09130 or HLX51_10095 or HLX51_13265 or HLX51_13760 or HLX51_13905.
- MNXM652 + MNXM820 -> MNXM1 + MNXM738804 + MNXM25 in the cytosol_10. MNXR104383_c10, encoded by HLX51_04415 or HLX51_10635.
- MNXM737787 + MNXM123 -> H2O + MNXM319 in the cytosol_10. MNXR97019_c10, encoded by HLX51_12285.
- H2O + MNXM319 -> MNXM737787 + MNXM123 in the cytosol_10. MNXR97019_c10_r, encoded by HLX51_04610 or HLX51_04010.
- MNXM737787 -> MNXM729302 + MNXM23 in the cytosol_10. MNXR146410_c10, encoded by HLX51_04195 or HLX51_06415 or HLX51_07620 or HLX51_11925 or HLX51_13780.
- MNXM737787 -> H2O + MNXM734499 in the cytosol_10. MNXR104344_c10, encoded by HLX51_02635.
- H2O + MNXM734499 -> MNXM729302 + MNXM23 in the cytosol_10. MNXR94778_c10, encoded by HLX51_02945.
- H2O + MNXM734499 -> MNXM737787 in the cytosol_10. MNXR104344_c10_r, encoded by HLX51_02645 or HLX51_04210.
- MNXM737787 + MNXM730763 -> H2O + MNXM741553 + MNXM739946 in the cytosol_10. MNXR146414_c10, encoded by HLX51_04005 or HLX51_04015 or HLX51_08190.
- MNXM77 + MNXM739946 -> MNXM1106095 in the cytosol_10. MNXR153519_c10_r, encoded by HLX51_02035 or HLX51_02945.
- H2O + MNXM1106095 -> MNXM9 + MNXM1107898 in the cytosol_10. MNXR147046_c10, encoded by HLX51_05245 or HLX51_07875.
- MNXM9 + MNXM6908 -> MNXM1993 + MNXM5554 in the cytosol_10. MNXR111786_c10, encoded by HLX51_04415 or HLX51_10635.
- MNXM1104453 + MNXM1993 -> MNXM11 + MNXM6123 in the cytosol_10. MNXR190472_c10, encoded by HLX51_00125.
- MNXM1993 + MNXM5554 -> MNXM9 + MNXM6908 in the cytosol_10. MNXR111786_c10_r, encoded by HLX51_01045 or HLX51_03990.
- MNXM9 + MNXM142 -> H2O + MNXM1334 in the cytosol_10. MNXR104846_c10_r, encoded by HLX51_13470.
- MNXM1334 + MNXM732923 -> MNXM9 + MNXM731932 in the cytosol_10. MNXR102639_c10, encoded by HLX51_02035 or HLX51_02945.
- H2O + MNXM731932 -> MNXM737787 + MNXM733066 in the cytosol_10. MNXR104317_c10_r, encoded by HLX51_05045.
- MNXM1105760 + MNXM733066 -> H2O + MNXM1104119 in the cytosol_10. MNXR188834_c10_r, encoded by HLX51_03985.
- H2O + MNXM1104119 -> MNXM1105760 + MNXM733066 in the cytosol_10. MNXR188834_c10, encoded by HLX51_03970 or HLX51_04390 or HLX51_05120 or HLX51_05640 or HLX51_07650 or HLX51_10095 or HLX51_13265 or HLX51_13760 or HLX51_13905.
- MNXM3 + MNXM737787 + MNXM91028 -> 2 MNXM1 + MNXM11 + MNXM728294 + MNXM741353 in the cytosol_10. MNXR146418_c10, encoded by HLX51_10370.
- MNXM737787 + MNXM1103753 -> H2O + MNXM29 + MNXM1103747 in the cytosol_10. MNXR112540_c10, encoded by HLX51_02285 or HLX51_03970 or HLX51_04020 or HLX51_04390 or HLX51_05120 or HLX51_05640 or HLX51_05850 or HLX51_07650 or HLX51_08970 or HLX51_09130 or HLX51_10095 or HLX51_13265 or HLX51_13760 or HLX51_13905.
- MNXM9 + MNXM1365 -> MNXM73 + MNXM1265 in the cytosol_10. MNXR103226_c10_r, encoded by HLX51_03495 or HLX51_05295.
- MNXM73 + MNXM1265 -> MNXM9 + MNXM1365 in the cytosol_10. MNXR103226_c10, encoded by HLX51_06035.
- MNXM1365 -> MNXM337 + MNXM9 in the cytosol_10. MNXR96709_c10, encoded by HLX51_04205.
- MNXM337 -> MNXM799 in the cytosol_10. MNXR100784_c10, encoded by HLX51_01755 and (HLX51_01760 or HLX51_05785).
- MNXM337 -> MNXM737312 in the cytosol_10. MNXR153200_c10, encoded by HLX51_14775.
- MNXM741173 + MNXM737312 -> MNXM20 + MNXM696 in the cytosol_10. MNXR149850_c10_r, encoded by HLX51_13925 or HLX51_14810.
- MNXM735438 + MNXM20 + MNXM1326 -> MNXM13 + MNXM25 + MNXM983 in the cytosol_10. MNXR108319_c10, encoded by (HLX51_04165 or HLX51_11210) and (HLX51_04185 or HLX51_10625) and HLX51_11205.
- MNXM20 + MNXM1094062 -> MNXM741173 + MNXM541 in the cytosol_10. MNXR162393_c10, encoded by HLX51_11180.
- MNXM741173 + MNXM541 -> MNXM20 + MNXM1094062 in the cytosol_10. MNXR162393_c10_r, encoded by HLX51_13625.
- MNXM20 + MNXM1152 -> MNXM741173 + MNXM1763 in the cytosol_10. MNXR104477_c10, encoded by HLX51_03115.
- MNXM741173 + MNXM1763 -> MNXM20 + MNXM1152 in the cytosol_10. MNXR104477_c10_r, encoded by HLX51_04610.
- MNXM20 + MNXM729177 -> MNXM741173 + MNXM1563 in the cytosol_10. MNXR104301_c10, encoded by HLX51_04610.
- MNXM741173 + MNXM1563 -> MNXM20 + MNXM729177 in the cytosol_10. MNXR104301_c10_r, encoded by HLX51_04610.
- MNXM735438 + MNXM20 + MNXM739729 -> MNXM13 + MNXM25 + MNXM733711 in the cytosol_10. MNXR143547_c10, encoded by HLX51_03985.
- MNXM20 + MNXM759 -> MNXM741173 + MNXM1514 in the cytosol_10. MNXR102169_c10, encoded by HLX51_08340.
- MNXM741173 + MNXM1514 -> MNXM20 + MNXM759 in the cytosol_10. MNXR102169_c10_r, encoded by HLX51_02285 or HLX51_02785 or HLX51_03970 or HLX51_04390 or HLX51_05640 or HLX51_07650 or HLX51_08970 or HLX51_09130 or HLX51_10095 or HLX51_13210 or HLX51_13265 or HLX51_13760 or HLX51_13905.
- MNXM20 + MNXM696 -> MNXM741173 + MNXM737312 in the cytosol_10. MNXR149850_c10, encoded by HLX51_13735.
- MNXM3 + MNXM741173 + MNXM722728 -> MNXM1 + MNXM9 + MNXM40333 + MNXM281 in the cytosol_10. MNXR140043_c10, encoded by HLX51_03205 and HLX51_03210.
- MNXM40333 + MNXM83 -> MNXM1 + MNXM3 + MNXM11919 in the cytosol_10. MNXR113468_c10_r, no gene assigned.
- MNXM3 + MNXM602 -> MNXM1 + MNXM40333 + MNXM1265 in the cytosol_10. MNXR104379_c10, encoded by HLX51_10890 or HLX51_14920.
- MNXM3 + MNXM730 -> MNXM40333 + MNXM1384 in the cytosol_10. MNXR95256_c10, encoded by HLX51_02285 or HLX51_03970 or HLX51_04390 or HLX51_05640 or HLX51_09130 or HLX51_10095 or HLX51_13905.
- MNXM3 + MNXM529 + MNXM741612 -> MNXM1 + MNXM9 + MNXM1446 + MNXM40333 in the cytosol_10. MNXR147821_c10, encoded by HLX51_03575.
- MNXM1104679 + MNXM1446 + MNXM3 -> MNXM1 + MNXM9 + MNXM40333 + MNXM732168 in the cytosol_10. MNXR148841_c10, encoded by HLX51_01105 and (HLX51_03200 or HLX51_03985 or HLX51_11945 or HLX51_13790 or HLX51_14530).
- MNXM9 + MNXM1802 -> H2O + MNXM759 in the cytosol_10. MNXR95024_c10_r, encoded by HLX51_10630.
- H2O + MNXM759 -> MNXM9 + MNXM1802 in the cytosol_10. MNXR95024_c10, encoded by HLX51_01105 and (HLX51_03200 or HLX51_03985 or HLX51_11945 or HLX51_13790 or HLX51_14530).
- MNXM3 + MNXM727034 -> MNXM1 + MNXM40333 + MNXM373 in the cytosol_10. MNXR95885_c10, no gene assigned.
- H2O + MNXM3 + MNXM741486 -> 2 MNXM1 + MNXM9 + MNXM728294 + MNXM1339 in the cytosol_10. MNXR146403_c10, encoded by HLX51_10890.
- MNXM3 + MNXM1094916 -> MNXM1 + MNXM9 + MNXM40333 + MNXM1105983 in the cytosol_10. MNXR108734_c10, encoded by HLX51_09040.
- MNXM3 + MNXM60 + MNXM1105983 -> MNXM1 + MNXM9 + MNXM40333 + MNXM728322 in the cytosol_10. MNXR111053_c10, encoded by HLX51_04955 or HLX51_13735.
- MNXM3 + MNXM60 + MNXM1105983 -> MNXM1 + MNXM9 + MNXM40333 + MNXM737371 in the cytosol_10. MNXR134814_c10, encoded by HLX51_04185 or HLX51_11205.
- MNXM3 + MNXM1108206 + MNXM737371 -> MNXM1 + MNXM9 + MNXM40333 + MNXM1104647 in the cytosol_10. MNXR192576_c10, encoded by HLX51_04610.
- MNXM3 + MNXM3059 -> MNXM1 + MNXM40333 + MNXM730898 in the cytosol_10. MNXR95866_c10, encoded by HLX51_01755 and (HLX51_01760 or HLX51_05785).
- MNXM3 + MNXM2282 -> MNXM1 + MNXM11 + MNXM1103323 in the cytosol_10. MNXR188836_c10, encoded by HLX51_03970 or HLX51_04390 or HLX51_05120 or HLX51_05640 or HLX51_05775 or HLX51_05850 or HLX51_07650 or HLX51_08970 or HLX51_09130 or HLX51_10095 or HLX51_13265 or HLX51_13760 or HLX51_13905.
- MNXM3 + MNXM76 + MNXM90668 -> MNXM1 + MNXM11 + MNXM728294 + MNXM741216 in the cytosol_10. MNXR146618_c10, encoded by HLX51_01105 and (HLX51_03200 or HLX51_03985 or HLX51_11945 or HLX51_13790 or HLX51_14530).
- MNXM3 + MNXM739527 + MNXM90751 -> MNXM1 + MNXM11 + MNXM728294 + MNXM741231 in the cytosol_10. MNXR153020_c10, encoded by HLX51_04695.
- MNXM3 + MNXM37 + MNXM71 -> MNXM1 + MNXM11 + MNXM728294 + MNXM741207 in the cytosol_10. MNXR145063_c10, encoded by HLX51_01870 and HLX51_01875.
- MNXM3 + MNXM728337 + MNXM90879 -> MNXM1 + MNXM11 + MNXM728294 + MNXM741226 in the cytosol_10. MNXR145295_c10, encoded by HLX51_04185 or HLX51_11205.
- MNXM3 + MNXM1106761 + MNXM90880 -> MNXM1 + MNXM11 + MNXM728294 + MNXM739507 in the cytosol_10. MNXR145432_c10, encoded by HLX51_07215.
- MNXM3 + MNXM741664 + MNXM90753 -> MNXM1 + MNXM11 + MNXM728294 + MNXM741197 in the cytosol_10. MNXR146001_c10, encoded by HLX51_12270.
- MNXM3 + MNXM142 + MNXM90883 -> 2 MNXM1 + MNXM11 + MNXM728294 + MNXM741236 in the cytosol_10. MNXR146548_c10, encoded by HLX51_06380.
- MNXM3 + MNXM735438 + MNXM3700 -> 2 MNXM1 + MNXM11 + MNXM728294 + MNXM13 + MNXM735575 + MNXM162292 in the cytosol_10. MNXR148523_c10, encoded by HLX51_00365.
- MNXM3 + MNXM93335 -> MNXM40333 + MNXM93334 in the cytosol_10. MNXR135312_c10, encoded by HLX51_01085.
- MNXM3 + MNXM741173 + MNXM33047 -> MNXM1 + MNXM9 + MNXM40333 + MNXM723237 in the cytosol_10. MNXR135408_c10, encoded by HLX51_04005.
- MNXM3 + MNXM1108206 + MNXM90752 -> MNXM1 + MNXM11 + MNXM728294 + MNXM730168 in the cytosol_10. MNXR153042_c10, encoded by HLX51_04610.
- MNXM3 + MNXM741173 + MNXM90886 -> MNXM1 + MNXM11 + MNXM728294 + MNXM731037 in the cytosol_10. MNXR145083_c10, encoded by HLX51_01105 and (HLX51_03200 or HLX51_03985 or HLX51_11945 or HLX51_13790 or HLX51_14530).
- MNXM3 + MNXM729132 -> MNXM11 + MNXM732889 in the cytosol_10. MNXR145439_c10, encoded by HLX51_13985.
- MNXM732889 + MNXM91491 -> 2 MNXM1 + MNXM728294 + MNXM741254 in the cytosol_10. MNXR150070_c10, encoded by HLX51_13985.
- MNXM3 + MNXM732052 -> MNXM1 + MNXM40333 + MNXM275 in the cytosol_10. MNXR100329_c10, encoded by HLX51_04200.
- MNXM275 -> H2O + MNXM73 in the cytosol_10. MNXR97932_c10, no gene assigned.
- H2O + MNXM73 + MNXM258 -> MNXM9 + MNXM1219 in the cytosol_10. MNXR97218_c10, encoded by HLX51_03430.
- MNXM1219 -> MNXM9 + MNXM736874 in the cytosol_10. MNXR153354_c10, encoded by HLX51_09085 and HLX51_13955.
- MNXM736874 -> H2O + MNXM611 in the cytosol_10. MNXR153359_c10, encoded by HLX51_02285 or HLX51_03970 or HLX51_04020 or HLX51_04390 or HLX51_05120 or HLX51_05640 or HLX51_05775 or HLX51_05850 or HLX51_07650 or HLX51_08970 or HLX51_09130 or HLX51_10095 or HLX51_13265 or HLX51_13760 or HLX51_13905.
- MNXM611 -> H2O + MNXM1137687 in the cytosol_10. MNXR195433_c10, encoded by HLX51_05665.
- H2O + MNXM73 -> MNXM275 in the cytosol_10. MNXR97932_c10_r, encoded by HLX51_06000.
- MNXM275 -> MNXM727604 in the cytosol_10. MNXR102547_c10, encoded by HLX51_05560.
- MNXM727604 -> MNXM275 in the cytosol_10. MNXR102547_c10_r, encoded by HLX51_03610.
- H2O + MNXM3 + MNXM1104453 + MNXM274 -> MNXM1 + MNXM9 + MNXM40333 + MNXM11 + MNXM1108016 in the cytosol_10. MNXR188489_c10, encoded by HLX51_01095 or HLX51_03995 or HLX51_08370 or HLX51_08410 or HLX51_08995 or HLX51_09300 or HLX51_10030.
- K+-e0 [extracellular space] + H2O [cytosol_10] + MNXM3 [cytosol_10] + MNXM27 [cytosol_10] -> Na+-e0 [extracellular space] + MNXM1 [cytosol_10] + MNXM9 [cytosol_10] + MNXM40333 [cytosol_10] + MNXM95 [cytosol_10]. MNXR102074_c10, no gene assigned.
- MNXM3 + MNXM60 + MNXM90987 -> MNXM1 + MNXM9 + MNXM40333 + MNXM732402 in the cytosol_10. MNXR148205_c10, encoded by HLX51_04705 or HLX51_05565.
- MNXM3 + MNXM20 + MNXM60 -> MNXM1 + MNXM9 + MNXM40333 + MNXM1093495 in the cytosol_10. MNXR111772_c10, encoded by HLX51_14235 and HLX51_14240.
- H2O + MNXM3 + MNXM37 + MNXM6955 -> 3 MNXM1 + MNXM741173 + MNXM11 + MNXM728294 + MNXM5574 in the cytosol_10. MNXR95107_c10, encoded by HLX51_05245 or HLX51_07875.
- MNXM741173 + MNXM817 -> MNXM730 + MNXM741175 in the cytosol_10. MNXR102221_c10, encoded by HLX51_04770 or HLX51_05375 or HLX51_07260 or HLX51_11390.
- MNXM741173 + MNXM404 -> MNXM20 + MNXM1106761 in the cytosol_10. MNXR192686_c10_r, encoded by HLX51_12045.
- MNXM735438 + MNXM20 + MNXM730001 -> MNXM13 + MNXM25 + MNXM730550 in the cytosol_10. MNXR110995_c10, encoded by HLX51_04955 or HLX51_13735.
- MNXM735438 + MNXM20 + MNXM738619 -> MNXM13 + MNXM25 + MNXM6395 in the cytosol_10. MNXR148056_c10, encoded by HLX51_04410.
- MNXM735438 + MNXM20 + MNXM2889 -> MNXM13 + MNXM25 + MNXM4912 in the cytosol_10. MNXR111576_c10, encoded by (HLX51_05720 or HLX51_08885) and HLX51_08875 and (HLX51_08880 or HLX51_08880).
- MNXM735438 + MNXM20 + MNXM726076 -> MNXM13 + MNXM25 + MNXM3996 in the cytosol_10. MNXR111579_c10, encoded by HLX51_05125.
- MNXM735438 + MNXM20 + MNXM45001 -> MNXM13 + MNXM25 + MNXM737955 in the cytosol_10. MNXR111580_c10, encoded by HLX51_02650 or HLX51_13395.
- MNXM20 + MNXM733010 -> MNXM741173 + MNXM1106168 in the cytosol_10. MNXR148083_c10, encoded by HLX51_02365.
- MNXM741173 + MNXM1106168 -> MNXM20 + MNXM733010 in the cytosol_10. MNXR148083_c10_r, no gene assigned.
- MNXM840 + MNXM20 -> MNXM741173 + MNXM361 in the cytosol_10. MNXR97074_c10_r, encoded by HLX51_03045.
- MNXM741173 + MNXM732866 -> MNXM20 + MNXM199 in the cytosol_10. MNXR96230_c10_r, encoded by HLX51_08090 and HLX51_08095 and HLX51_08100.
- MNXM741173 + MNXM1458 -> MNXM337 + MNXM37 in the cytosol_10. MNXR95440_c10_r, encoded by HLX51_07215 and HLX51_09305.
- MNXM337 + MNXM37 -> MNXM741173 + MNXM1458 in the cytosol_10. MNXR95440_c10, encoded by HLX51_03610.
- H2O + MNXM37 -> MNXM741173 + MNXM729302 in the cytosol_10. MNXR100030_c10, encoded by HLX51_07925.
- MNXM3 + MNXM734864 -> MNXM1 + MNXM40333 + MNXM735771 in the cytosol_10. MNXR103050_c10, encoded by HLX51_03990.
- MNXM1106095 -> MNXM77 + MNXM739946 in the cytosol_10. MNXR153519_c10, encoded by HLX51_11935 and HLX51_11940.
- MNXM735090 + MNXM739946 -> MNXM730763 in the cytosol_10. MNXR151536_c10_r, encoded by HLX51_05045 or HLX51_08905.
- MNXM739946 + MNXM1108350 -> MNXM256 + MNXM186 in the cytosol_10. MNXR110598_c10_r, encoded by HLX51_03045.
- MNXM186 -> MNXM145 in the cytosol_10. MNXR104083_c10_r, encoded by HLX51_03810.
- MNXM145 -> MNXM1 + MNXM39 + MNXM1102295 in the cytosol_10. MNXR190887_c10, encoded by HLX51_04955 or HLX51_13735.
- MNXM145 -> MNXM1104056 in the cytosol_10. MNXR189850_c10_r, encoded by HLX51_11935 and HLX51_11940.
- MNXM1104056 + MNXM1108350 -> MNXM256 + MNXM733314 in the cytosol_10. MNXR143595_c10_r, encoded by HLX51_03045.
- MNXM256 + MNXM726902 -> MNXM1705 + MNXM159 in the cytosol_10. MNXR151559_c10_r, encoded by HLX51_02285 or HLX51_03970 or HLX51_04020 or HLX51_04390 or HLX51_05120 or HLX51_05640 or HLX51_05850 or HLX51_07650 or HLX51_08970 or HLX51_09130 or HLX51_10095 or HLX51_13265 or HLX51_13760 or HLX51_13905.
- MNXM77 + MNXM599 -> MNXM9 + 2 H2O + MNXM555 in the cytosol_10. MNXR103400_c10, encoded by HLX51_06370.
- MNXM77 -> MNXM739946 in the cytosol_10. MNXR146574_c10_r, encoded by HLX51_08955.
- MNXM77 + MNXM258 -> MNXM507505 in the cytosol_10. MNXR146784_c10_r, encoded by HLX51_06035.
- MNXM507505 -> MNXM77 + MNXM258 in the cytosol_10. MNXR146784_c10, encoded by HLX51_00085.
- MNXM77 + MNXM435 -> MNXM1104787 in the cytosol_10. MNXR191073_c10_r, encoded by HLX51_12340.
- MNXM1104787 -> MNXM77 + MNXM435 in the cytosol_10. MNXR191073_c10, encoded by HLX51_03810 or HLX51_04205.
- H2O + MNXM507505 -> MNXM9 + MNXM733314 in the cytosol_10. MNXR146377_c10, encoded by HLX51_04010.
- MNXM738068 + MNXM683581 -> MNXM1105732 + MNXM683582 in the cytosol_10. MNXR177585_c10, encoded by HLX51_04955.
- 2 MNXM169 + MNXM683582 + MNXM8251 -> MNXM728294 + 2 MNXM178 + MNXM683581 + MNXM730271 in the cytosol_10. MNXR177586_c10, encoded by HLX51_04955.
- MNXM738068 + MNXM820 -> MNXM1 + MNXM25 + MNXM729663 in the cytosol_10. MNXR147683_c10_r, encoded by HLX51_06670.
- H2O + MNXM729663 -> MNXM729302 + MNXM23 + MNXM123 in the cytosol_10. MNXR151505_c10, encoded by HLX51_10345.
- H2O + MNXM729663 -> MNXM737787 + MNXM123 in the cytosol_10. MNXR147209_c10_r, encoded by HLX51_14630.
- H2O + MNXM738068 -> MNXM1 + MNXM737787 + MNXM124865 in the cytosol_10. MNXR96986_c10_r, encoded by HLX51_04820 or HLX51_08935.
- MNXM418 + MNXM741486 -> MNXM1 + MNXM26 + MNXM732923 in the cytosol_10. MNXR152862_c10, encoded by HLX51_04005.
- MNXM418 + MNXM1094289 + MNXM741334 -> MNXM1 + MNXM26 + MNXM738068 + MNXM726339 + MNXM729079 in the cytosol_10. MNXR152929_c10, encoded by HLX51_04075 or HLX51_06890 or HLX51_07395 or HLX51_10035.
- MNXM418 + MNXM741486 -> MNXM1 + MNXM26 + MNXM732924 in the cytosol_10. MNXR152863_c10, encoded by HLX51_08935.
- MNXM1104453 + MNXM733114 -> MNXM1 + MNXM11 + MNXM1101285 in the cytosol_10. MNXR145113_c10, encoded by HLX51_02785 or HLX51_13210.
- H2O + MNXM8 + MNXM726701 -> 2 MNXM1 + MNXM10 + MNXM730246 in the cytosol_10. MNXR151464_c10, encoded by HLX51_06035.
- 2 H2O + MNXM8 + MNXM1105901 -> 3 MNXM1 + MNXM10 + MNXM1107695 in the cytosol_10. MNXR145020_c10, encoded by HLX51_04015.
- H2O + MNXM8 + MNXM940 -> 2 MNXM1 + MNXM10 + MNXM738927 in the cytosol_10. MNXR104876_c10, encoded by HLX51_10385.
- MNXM8 + MNXM740839 -> MNXM10 + MNXM13 + MNXM728676 in the cytosol_10. MNXR148761_c10, encoded by HLX51_01105 and (HLX51_03200 or HLX51_03985 or HLX51_11945 or HLX51_13790 or HLX51_14530).
- H2O + MNXM8 + MNXM2992 -> 2 MNXM1 + MNXM10 + MNXM1103496 in the cytosol_10. MNXR109412_c10, encoded by HLX51_04610.
- H2O + MNXM8 + MNXM2927 -> 2 MNXM1 + MNXM10 + MNXM5467 in the cytosol_10. MNXR100670_c10, encoded by HLX51_13210.
- H2O + MNXM8 + MNXM754 -> 2 MNXM1 + MNXM10 + MNXM982 in the cytosol_10. MNXR105208_c10, encoded by HLX51_04545.
- H2O + MNXM8 + MNXM858 -> 2 MNXM1 + MNXM10 + MNXM573 in the cytosol_10. MNXR96813_c10, encoded by HLX51_04545.
- MNXM8 + MNXM726277 -> MNXM1 + MNXM10 + MNXM741595 in the cytosol_10. MNXR146812_c10, encoded by HLX51_13210.
- MNXM8 + MNXM5666 -> 2 MNXM1 + MNXM10 + MNXM3108 in the cytosol_10. MNXR110812_c10, encoded by HLX51_13210.
- H2O + MNXM8 + MNXM1017 -> 2 MNXM1 + MNXM10 + MNXM458 in the cytosol_10. MNXR95755_c10, no gene assigned.
- MNXM8 + MNXM1103553 -> MNXM1 + MNXM5 + MNXM1103285 in the cytosol_10. MNXR188483_c10, encoded by HLX51_04955.
- MNXM8 + MNXM286 -> MNXM1 + MNXM5 + MNXM735047 in the cytosol_10. MNXR101884_c10, encoded by HLX51_04955.
- MNXM8 + MNXM344 -> MNXM1 + MNXM5 + MNXM436 in the cytosol_10. MNXR101885_c10, encoded by HLX51_13735.
- MNXM8 + MNXM360 -> MNXM1 + MNXM5 + MNXM411 in the cytosol_10. MNXR101886_c10, encoded by HLX51_08630 or HLX51_12730 or HLX51_12735.
- MNXM8 + MNXM741109 -> MNXM10 + MNXM13 + MNXM404 in the cytosol_10. MNXR113436_c10, encoded by HLX51_03810.
- 2 H2O + MNXM8 + MNXM1880 -> 2 MNXM1 + MNXM10 + MNXM192 in the cytosol_10. MNXR114986_c10, encoded by HLX51_02945.
- MNXM8 + MNXM728793 -> MNXM1 + MNXM10 + MNXM172 in the cytosol_10. MNXR145013_c10_r, no gene assigned.
- MNXM727871 + MNXM729383 -> 2 MNXM490899 + MNXM1108062 in the cytosol_10. MNXR191861_c10, encoded by HLX51_08305.
- MNXM730301 -> MNXM734590 + MNXM728662 in the cytosol_10. MNXR151401_c10, encoded by ((HLX51_02035 or HLX51_02285 or HLX51_02945 or HLX51_03970 or HLX51_03985 or HLX51_04075 or HLX51_04390 or HLX51_05120 or HLX51_05640 or HLX51_05855 or HLX51_06035 or HLX51_06670 or HLX51_06890 or HLX51_07215 or HLX51_07395 or HLX51_07650 or HLX51_08080 or HLX51_08970 or HLX51_09680 or HLX51_10095 or HLX51_13265 or HLX51_13760 or HLX51_13905) and HLX51_03050 and (HLX51_03840 or HLX51_04835) and HLX51_11965 and HLX51_12620 and HLX51_13180 and HLX51_14240) or HLX51_13910.
- MNXM421 + MNXM728662 -> H2O + MNXM722728 in the cytosol_10. MNXR140386_c10, encoded by HLX51_11140.
- MNXM4269 -> MNXM1102965 in the cytosol_10. MNXR189060_c10_r, encoded by HLX51_04610.
- MNXM735438 + MNXM1104283 -> MNXM732620 + MNXM1104173 in the cytosol_10. MNXR152835_c10, encoded by HLX51_00305.
- H2O + MNXM457 + MNXM601 -> MNXM1 + MNXM289 + MNXM765 in the cytosol_10. MNXR136758_c10, encoded by HLX51_01045 or HLX51_03990.
- MNXM162 -> MNXM1107753 in the cytosol_10. MNXR191572_c10_r, encoded by HLX51_01750.
- MNXM1107753 -> MNXM3963 in the cytosol_10. MNXR173177_c10, encoded by HLX51_02285 or HLX51_03970 or HLX51_04390 or HLX51_05120 or HLX51_05640 or HLX51_07650 or HLX51_08970 or HLX51_09130 or HLX51_10095 or HLX51_13265 or HLX51_13760 or HLX51_13905.
- MNXM89661 -> MNXM1107753 in the cytosol_10. MNXR191571_c10_r, encoded by HLX51_12050 or HLX51_12605.
- MNXM252 + MNXM232 -> MNXM235 + MNXM191 in the cytosol_10. MNXR97418_c10, encoded by HLX51_04415 or HLX51_10635.
- MNXM1104453 + MNXM235 -> MNXM1 + MNXM11 + MNXM1103557 in the cytosol_10. MNXR188600_c10, encoded by HLX51_07215 and HLX51_09305.
- MNXM252 + MNXM12236 -> MNXM235 + MNXM89812 in the cytosol_10. MNXR137644_c10, no gene assigned.
- MNXM252 + MNXM1755 -> MNXM235 + MNXM1843 in the cytosol_10. MNXR137645_c10, encoded by HLX51_08335 and HLX51_10625.
- MNXM252 + MNXM740100 -> MNXM235 + MNXM376 in the cytosol_10. MNXR137904_c10, no gene assigned.
- MNXM727657 + MNXM2112 -> MNXM1 + MNXM124865 + MNXM1105116 in the cytosol_10. MNXR173316_c10, encoded by HLX51_15030.
- MNXM727657 + MNXM736420 -> MNXM728224 in the cytosol_10. MNXR147845_c10_r, encoded by HLX51_01870 and HLX51_01875.
- MNXM728224 -> MNXM727657 + MNXM736420 in the cytosol_10. MNXR147845_c10, encoded by HLX51_04820 or HLX51_08935.
- MNXM738112 -> H2O + MNXM737888 in the cytosol_10. MNXR111672_c10_r, encoded by HLX51_08160.
- H2O + MNXM737888 -> MNXM738112 in the cytosol_10. MNXR111672_c10, encoded by HLX51_12940 and HLX51_12945.
- MNXM735438 + MNXM222 -> MNXM732620 + MNXM69 in the cytosol_10. MNXR100338_c10, encoded by HLX51_14230.
- MNXM735438 + MNXM731896 -> MNXM1 + MNXM726701 in the cytosol_10. MNXR153135_c10, no gene assigned.
- MNXM735438 + MNXM90 -> MNXM732620 + MNXM457 in the cytosol_10. MNXR106793_c10, encoded by HLX51_05745.
- H2O + MNXM735438 + MNXM806 -> MNXM729302 + MNXM732620 + MNXM518 in the cytosol_10. MNXR104952_c10, encoded by HLX51_04205.
- H2O + MNXM735438 + MNXM603 -> MNXM729302 + MNXM732620 + MNXM479 in the cytosol_10. MNXR104996_c10, encoded by HLX51_03800.
- H2O + MNXM735438 + MNXM1106 -> MNXM729302 + MNXM732620 + MNXM310 in the cytosol_10. MNXR95149_c10, encoded by HLX51_08240 or HLX51_10140.
- H2O + MNXM735438 + MNXM31869 -> MNXM729302 + MNXM732620 + MNXM1633 in the cytosol_10. MNXR94988_c10, encoded by HLX51_02285 or HLX51_03970 or HLX51_04020 or HLX51_04390 or HLX51_05120 or HLX51_05640 or HLX51_05850 or HLX51_07650 or HLX51_08970 or HLX51_09130 or HLX51_10095 or HLX51_13265 or HLX51_13760 or HLX51_13905.
- H2O + MNXM735438 + MNXM660 -> MNXM729302 + MNXM732620 + MNXM473 in the cytosol_10. MNXR102461_c10, encoded by HLX51_10230.
- 3 MNXM735438 + 2 MNXM734792 -> 3 MNXM732620 + MNXM7176 in the cytosol_10. MNXR134324_c10, encoded by HLX51_09840.
- H2O + MNXM735438 + MNXM357 -> MNXM729302 + MNXM732620 + MNXM1057 in the cytosol_10. MNXR95082_c10, encoded by HLX51_13360.
- H2O + MNXM735438 + MNXM31772 -> MNXM732620 + MNXM255 + MNXM1633 in the cytosol_10. MNXR107825_c10, encoded by HLX51_00060.
- MNXM735438 + MNXM1105120 -> MNXM732620 + MNXM731654 in the cytosol_10. MNXR139179_c10, encoded by HLX51_11265.
- MNXM735438 + MNXM670 -> MNXM1 + H2O + MNXM1211 in the cytosol_10. MNXR108242_c10, encoded by HLX51_02285 or HLX51_03970 or HLX51_04020 or HLX51_04390 or HLX51_05120 or HLX51_05640 or HLX51_05850 or HLX51_07650 or HLX51_08970 or HLX51_09130 or HLX51_10095 or HLX51_13265 or HLX51_13760 or HLX51_13905.
- H2O + MNXM735438 + MNXM1153 -> MNXM729302 + MNXM732620 + MNXM1527 in the cytosol_10. MNXR95900_c10, encoded by HLX51_12330.
- MNXM735438 + MNXM1064 -> MNXM1 + MNXM728369 in the cytosol_10. MNXR152650_c10, encoded by HLX51_08330.
- H2O + MNXM735438 + MNXM205 -> MNXM729302 + MNXM732620 + MNXM1401 in the cytosol_10. MNXR94989_c10, no gene assigned.
- H2O + MNXM735438 + MNXM733449 -> MNXM729302 + MNXM732620 + MNXM5416 in the cytosol_10. MNXR101554_c10, encoded by ((HLX51_02035 or HLX51_02285 or HLX51_02945 or HLX51_03970 or HLX51_03985 or HLX51_04075 or HLX51_04390 or HLX51_05120 or HLX51_05640 or HLX51_05855 or HLX51_06035 or HLX51_06670 or HLX51_06890 or HLX51_07215 or HLX51_07395 or HLX51_07650 or HLX51_08080 or HLX51_08970 or HLX51_09680 or HLX51_10095 or HLX51_13265 or HLX51_13760 or HLX51_13905) and HLX51_03050 and (HLX51_03840 or HLX51_04835) and HLX51_11965 and HLX51_12620 and HLX51_13180 and HLX51_14240) or HLX51_13910.
- H2O + MNXM735438 + MNXM3848 -> MNXM729302 + MNXM732620 + MNXM4183 in the cytosol_10. MNXR94931_c10, encoded by HLX51_01750.
- H2O + MNXM735438 + MNXM734923 -> MNXM729302 + MNXM732620 + MNXM730543 in the cytosol_10. MNXR101405_c10, encoded by HLX51_06115.
- H2O + MNXM735438 + MNXM734904 -> MNXM732620 + MNXM255 + MNXM730543 in the cytosol_10. MNXR109199_c10, encoded by HLX51_05740.
- MNXM735438 + MNXM36534 -> MNXM729302 + MNXM732620 + MNXM9073 in the cytosol_10. MNXR94907_c10, encoded by HLX51_06035.
- MNXM735438 + MNXM3508 -> MNXM729302 + MNXM732620 + MNXM9072 in the cytosol_10. MNXR95086_c10, encoded by HLX51_05045.
- MNXM735438 + MNXM961 -> MNXM1 + MNXM2927 in the cytosol_10. MNXR95032_c10, encoded by HLX51_10730.
- H2O + MNXM2927 -> MNXM1 + MNXM39 + MNXM1103979 in the cytosol_10. MNXR151702_c10, encoded by HLX51_02035 or HLX51_02945.
- MNXM735438 + MNXM6850 -> MNXM1 + MNXM30800 in the cytosol_10. MNXR109552_c10, encoded by HLX51_09420.
- H2O + MNXM30800 -> MNXM1 + MNXM1107795 + MNXM728199 in the cytosol_10. MNXR109513_c10, encoded by HLX51_10630.
- MNXM735438 + MNXM2332 -> MNXM1 + MNXM38063 in the cytosol_10. MNXR109554_c10, encoded by HLX51_12520.
- MNXM735438 + MNXM732791 -> MNXM732620 + MNXM730326 in the cytosol_10. MNXR147254_c10, encoded by HLX51_00150 and HLX51_12265.
- H2O + MNXM735438 + MNXM2772 -> 2 MNXM1 + MNXM726339 + MNXM730246 in the cytosol_10. MNXR151920_c10, encoded by HLX51_13985.
- MNXM735438 + MNXM778 -> MNXM1 + MNXM732620 + MNXM731588 in the cytosol_10. MNXR147767_c10, no gene assigned.
- H2O + 2 MNXM735438 + MNXM90 -> MNXM1 + 2 MNXM732620 + MNXM289 in the cytosol_10. MNXR111780_c10, no gene assigned.
- H2O + MNXM735438 + MNXM7300 -> MNXM729302 + MNXM732620 + MNXM3565 in the cytosol_10. MNXR97217_c10, encoded by HLX51_01045 or HLX51_03990.
- 4 MNXM735438 + 2 MNXM734792 -> 2 MNXM1 + 2 MNXM732620 + 2 MNXM1107908 + MNXM7176 in the cytosol_10. MNXR191237_c10, encoded by HLX51_02785 or HLX51_13210.
- H2O + MNXM735438 + MNXM146538 -> MNXM732620 + MNXM3565 + MNXM796 in the cytosol_10. MNXR111897_c10, encoded by HLX51_03785 or HLX51_12015 or HLX51_13395.
- H2O + MNXM735438 + MNXM5122 -> MNXM732620 + MNXM255 + MNXM3565 in the cytosol_10. MNXR111898_c10, encoded by HLX51_00100 and (HLX51_04185 or HLX51_10625 or HLX51_11205).
- MNXM729189 -> H2O + MNXM728530 in the cytosol_10. MNXR147748_c10, encoded by HLX51_02480.
- H2O + MNXM728530 -> MNXM729189 in the cytosol_10. MNXR147748_c10_r, encoded by HLX51_10585.
- MNXM158 + MNXM3548 -> H2O + MNXM1103104 in the cytosol_10. MNXR173147_c10_r, encoded by HLX51_03200 or HLX51_11945 or HLX51_13790.
- MNXM1105855 -> MNXM1107898 in the cytosol_10. MNXR145972_c10, no gene assigned.
- MNXM1105855 -> MNXM1137716 in the cytosol_10. MNXR101576_c10, encoded by HLX51_08080 or HLX51_10820 or HLX51_10865.
- MNXM1137716 -> MNXM1105858 in the cytosol_10. MNXR195410_c10_r, encoded by HLX51_03785 or HLX51_09455 or HLX51_13925 or HLX51_14810.
- MNXM1105858 -> MNXM1107898 in the cytosol_10. MNXR191975_c10, encoded by HLX51_12270.
- MNXM1105858 -> MNXM1105856 in the cytosol_10. MNXR191107_c10, encoded by HLX51_14190.
- MNXM1105856 -> MNXM1137716 in the cytosol_10. MNXR195413_c10, encoded by HLX51_08080 or HLX51_10820 or HLX51_10865.
- MNXM1137716 -> MNXM1105855 in the cytosol_10. MNXR101576_c10_r, no gene assigned.
- MNXM1137716 -> MNXM1105856 in the cytosol_10. MNXR195413_c10_r, no gene assigned.
- H2O + MNXM1105856 -> MNXM9 + MNXM1105026 in the cytosol_10. MNXR173089_c10, encoded by HLX51_04200.
- MNXM1105856 -> MNXM1105858 in the cytosol_10. MNXR191107_c10_r, no gene assigned.
- MNXM1105858 -> MNXM1137716 in the cytosol_10. MNXR195410_c10, encoded by HLX51_06135 or HLX51_08935 or HLX51_12740.
- H2O + MNXM1105858 -> MNXM9 + MNXM1105941 in the cytosol_10. MNXR180438_c10, no gene assigned.
- MNXM1105858 -> MNXM1106068 in the cytosol_10. MNXR145962_c10_r, encoded by HLX51_02285 or HLX51_03970 or HLX51_04020 or HLX51_04390 or HLX51_05120 or HLX51_05640 or HLX51_05775 or HLX51_05850 or HLX51_07650 or HLX51_08970 or HLX51_09130 or HLX51_10095 or HLX51_13265 or HLX51_13760 or HLX51_13905.
- MNXM1106068 -> MNXM1105858 in the cytosol_10. MNXR145962_c10, encoded by HLX51_00325.
- MNXM1106068 -> MNXM1105856 in the cytosol_10. MNXR136808_c10, encoded by HLX51_09185.
- MNXM1105856 -> MNXM1106068 in the cytosol_10. MNXR136808_c10_r, encoded by HLX51_03985.
- MNXM1105857 -> MNXM1106057 in the cytosol_10. MNXR145703_c10, encoded by HLX51_01045 or HLX51_03990.
- MNXM1106057 -> MNXM1105857 in the cytosol_10. MNXR145703_c10_r, encoded by HLX51_05045.